One subsystem of ecoli (jotech/gapseq), a genome-scale metabolic model of an organism or community that the file does not name: 3 reactions and 3 genes.

- 2-Oxoglutarate + L-Leucine ⇌ L-Glutamate + 4MOP in the cytosol. L-Leucine:2-oxoglutarate aminotransferase (EC 2.6.1.6, 2.6.1.42), encoded by NP_415448.1 or NP_418478.1 or YP_026247.1.
- 2-Oxoglutarate + L-Valine ⇌ L-Glutamate + 3-Methyl-2-oxobutanoate in the cytosol. L-Valine:2-oxoglutarate aminotransferase (EC 2.6.1.6, 2.6.1.42), encoded by NP_415448.1 or NP_418478.1 or YP_026247.1.
- 2-Oxoglutarate + L-Isoleucine ⇌ L-Glutamate + 3MOP in the cytosol. L-Isoleucine:2-oxoglutarate aminotransferase (EC 2.6.1.6, 2.6.1.42), encoded by NP_415448.1 or NP_418478.1 or YP_026247.1.

Subsystem: L-leucine degradation IV (Stickland reaction)